One subsystem of Lactobacillus sakei strain RI-409 (Tjmoutinho/Lactobacillus), a genome-scale metabolic model of Latilactobacillus sakei: 8 reactions and 14 genes.
The model file names no subsystems; reactions are grouped by the subsystem or pathway that their identifiers have in BiGG, VMH, KEGG or MetaCyc, so a group may be only a fragment of its pathway.

1. oxaloacetate carboxy-lyase (pyruvate-forming), EC 1.1.1.38, 1.1.1.40, 4.1.1.112
   Oxaloacetate + H+ -> CO2 + Pyruvate  (cytosol)
   Genes: 1599__SBML_DOT'SBML_DOT__peg_._1755 or 1599__SBML_DOT'SBML_DOT__peg_._1747 or 1599__SBML_DOT'SBML_DOT__peg_._1748 or 1599__SBML_DOT'SBML_DOT__peg_._322

2. Pyruvate:oxygen 2-oxidoreductase (phosphorylating), EC 1.2.3.3
   O2 + Phosphate + Pyruvate + H+ -> CO2 + H2O2 + Acetylphosphate  (cytosol)
   Genes: 1599__SBML_DOT'SBML_DOT__peg_._1786 or 1599__SBML_DOT'SBML_DOT__peg_._2030

3. diphosphate:acetate phosphotransferase, EC 2.7.2.12
   PPi + Acetate <-> Phosphate + Acetylphosphate  (cytosol)
   Genes: 1599__SBML_DOT'SBML_DOT__peg_._264

4. (S)-Lactate:ferricytochrome-c 2-oxidoreductase, EC 1.1.2.3
   2 Cytochrome c3+ + L-Lactate <-> Pyruvate + 2 H+ + 2 Cytochrome c2+  (cytosol)
   Genes: 1599__SBML_DOT'SBML_DOT__peg_._1150 or 1599__SBML_DOT'SBML_DOT__peg_._1470

5. ATP:pyruvate,phosphate phosphotransferase, EC 2.7.9.1
   ATP + Phosphate + Pyruvate <-> PPi + AMP + Phosphoenolpyruvate + 2 H+  (cytosol)
   Genes: 1599__SBML_DOT'SBML_DOT__peg_._42

6. Acetyl-CoA:formate C-acetyltransferase, EC 2.3.1.54
   Acetyl-CoA + Formate <-> CoA + Pyruvate  (cytosol)
   Genes: 1599__SBML_DOT'SBML_DOT__peg_._579 or 1599__SBML_DOT'SBML_DOT__peg_._580

7. (S)-malate:NAD+ oxidoreductase (decarboxylating), EC 1.1.1.38, 1.1.1.39
   NAD + L-Malate -> NADH + CO2 + Pyruvate  (cytosol)
   Genes: 1599__SBML_DOT'SBML_DOT__peg_._1147

8. (S)-lactate acetaldehyde-lyase (formate-forming), EC 4.1.2.36
   L-Lactate <-> Formate + Acetaldehyde  (cytosol)
   Genes: 1599__SBML_DOT'SBML_DOT__peg_._1859

Subsystem: Pyruvate metabolism